Path2Models BMID000000142133: D-Glutamine and D-glutamate metabolism
Organism: Caldisphaera lagunensis (strain DSM 15908 / JCM 11604 / IC-154)
3 reactions and 6 genes.
The model assigns no subsystems; reactions are grouped by the KEGG pathway of their KEGG reaction, so a group may be only a fragment of its pathway. Arrows are two-way because the pipeline did not curate directions.

1. L-Glutamine amidohydrolase, EC 1.4.1.13, 1.4.7.1, 3.5.1.2, 3.5.1.38, 4.3.3.6, 6.3.5.4, 6.3.5.5
   H2O + L-glutamine zwitterion <=> NH4(+) + L-glutamate  (intracellular)
   Genes: glnA [Calag_1103]

2. L-glutamate:NAD+ oxidoreductase (deaminating), EC 1.4.1.2, 1.4.1.3, 1.4.1.4
   H2O + NAD(+) + L-glutamate <=> H(+) + NADH(2-) + NH4(+) + 2-oxoglutarate  (intracellular)
   Genes: CALAG_RS01735 [Calag_0356] or CALAG_RS03315 [Calag_0682] or CALAG_RS03835 [Calag_0788] or CALAG_RS04950 [Calag_1017] or CALAG_RS05850 [Calag_1197]

3. L-Glutamate:NADP+ oxidoreductase (deaminating), EC 1.4.1.13, 1.4.1.2, 1.4.1.3, 1.4.1.4
   H2O + NADP(+) + L-glutamate <=> H(+) + NH4(+) + 2-oxoglutarate + NADPH  (intracellular)
   Genes: CALAG_RS01735 [Calag_0356] or CALAG_RS03315 [Calag_0682] or CALAG_RS03835 [Calag_0788] or CALAG_RS04950 [Calag_1017] or CALAG_RS05850 [Calag_1197]

Genes: CALAG_RS01735, CALAG_RS03315, CALAG_RS03835, CALAG_RS04950, CALAG_RS05850, glnA